Histidine metabolism in Escherichia coli SMS 3 5
Subsystem of AGORA2 Escherichia coli SMS 3 5, a genome-scale metabolic model of Escherichia coli SMS 3 5, version 2.01. It holds 13 reactions and 10 genes.

1. ATP phosphoribosyltransferase, EC 2.4.2.17
   ATP + 5-Phospho-alpha-D-ribose 1-diphosphate → Diphosphate + 1-(5-Phosphoribosyl)-ATP  (cytosol)
   Genes: 439855.1.1198_1.peg

2. phosphoribosyl-ATP pyrophosphatase, EC 3.6.1.31
   Water + 1-(5-Phosphoribosyl)-ATP → proton + Diphosphate + 1-(5-Phosphoribosyl)-AMP  (cytosol)
   Genes: 439855.1.1191_5_4.peg

3. phosphoribosyl-AMP cyclohydrolase, EC 3.5.4.19
   Water + 1-(5-Phosphoribosyl)-AMP → 1-(5-Phosphoribosyl)-5-[(5-phosphoribosylamino)methylideneamino]imidazole-4-carboxamide  (cytosol)
   Genes: 439855.1.1191_5_4.peg

4. 1-(5-phosphoribosyl)-5-[(5-phosphoribosylamino)methylideneamino)imidazole-4-carboxamide isomerase, EC 5.3.1.16
   1-(5-Phosphoribosyl)-5-[(5-phosphoribosylamino)methylideneamino]imidazole-4-carboxamide ⇌ 5-[(5-phospho-1-deoxyribulos-1-ylamino)methylideneamino]-1-(5-phosphoribosyl)imidazole-4-carboxamide  (cytosol)
   Genes: 439855.1.1193_6.peg

5. Imidazole-glycerol-3-phosphate synthase, EC 2.4.2.-
   L-glutamine + 5-[(5-phospho-1-deoxyribulos-1-ylamino)methylideneamino]-1-(5-phosphoribosyl)imidazole-4-carboxamide → 5-Amino-1-(5-Phospho-D-ribosyl)imidazole-4-carboxamide + D-erythro-1-(Imidazol-4-yl)glycerol 3-phosphate + L-glutamate + proton  (cytosol)
   Genes: 439855.1.1194_7.peg

6. imidazoleglycerol-phosphate dehydratase, EC 4.2.1.19
   D-erythro-1-(Imidazol-4-yl)glycerol 3-phosphate → Water + 3-(Imidazol-4-yl)-2-oxopropyl phosphate  (cytosol)
   Genes: 439855.1.1195_11_8.peg

7. Histidinol-phosphate aminotransferase (EC 2.6.1.9)
   2-Oxoglutarate + L-Histidinol phosphate ⇌ L-glutamate + 3-(Imidazol-4-yl)-2-oxopropyl phosphate  (cytosol)
   Genes: 439855.1.1196_9.peg

8. histidinol-phosphatase, EC 3.1.3.15
   Water + L-Histidinol phosphate → L-Histidinol + hydrogenphosphate  (cytosol)
   Genes: 439855.1.1195_11_8.peg

9. histidinol dehydrogenase, EC 1.1.1.23
   Water + L-Histidinol + 2 Nicotinamide adenine dinucleotide → 3 proton + L-histidine + 2 Nicotinamide adenine dinucleotide - reduced  (cytosol)
   Genes: 439855.1.1197_15.peg

10. Histidase, EC 4.3.1.3
   L-histidine → Ammonium + Urocanate  (cytosol)
   Genes: ECSMS35_RS26235

11. L-histidinol:NAD+ oxidoreductase
   L-Histidinol + Nicotinamide adenine dinucleotide ⇌ proton + L-Histidinal + Nicotinamide adenine dinucleotide - reduced  (cytosol)
   Genes: ECSMS35_RS05215

12. L-histidinal:NAD+ oxidoreductase
   Water + L-Histidinal + Nicotinamide adenine dinucleotide → 2 proton + L-histidine + Nicotinamide adenine dinucleotide - reduced  (cytosol)
   Genes: ECSMS35_RS05215

13. iad[c] amidohydrolase, EC 3.5.1.4
   Water + Indole-3-acetamide → indole-3-acetate + Ammonium  (cytosol)
   Genes: ECSMS35_RS01150